AGORA2 Lactobacillus paracasei subsp paracasei Lpp122: Transport, extracellular (part 2 of 2)
Organism: Lactobacillus paracasei subsp paracasei Lpp122
162 reactions and 163 genes.
Reactions are grouped by the subsystem they have in other AGORA2 strains.

74. Glycine Reversible Transport via Proton Symport (GLYt2r)
   Glycine [extracellular] + proton [extracellular] <-> Glycine [cytoplasm] + proton [cytoplasm]
   Genes: 1256218.3.916_7.peg

75. H2O Transport via Diffusion (H2Ot)
   Water [extracellular] <-> Water [cytoplasm]

76. Heme transport via ABC system (HEMEti), EC 3.6.3.41
   ATP [cytoplasm] + Water [cytoplasm] + Protoheme [extracellular] -> ADP [cytoplasm] + proton [cytoplasm] + Protoheme [cytoplasm] + hydrogenphosphate [cytoplasm]

77. hexanesulfonate transport via ABC system (HEXSabc)
   ATP [cytoplasm] + Water [cytoplasm] + hexanesulfonate [extracellular] -> ADP [cytoplasm] + proton [cytoplasm] + hexanesulfonate [cytoplasm] + hydrogenphosphate [cytoplasm]
   Genes: LPP122_RS03260 and unknown gene and LPP122_RS03265

78. Mercury (Hg+2) ABC transporter (HG2abc)
   ATP [cytoplasm] + Water [cytoplasm] + Hg2+ [cytoplasm] -> ADP [cytoplasm] + proton [cytoplasm] + Hg2+ [extracellular] + hydrogenphosphate [cytoplasm]
   Genes: LPP122_RS01240 or LPP122_RS00365 or LPP122_RS10180 or LPP122_RS09510 or LPP122_RS04345 or LPP122_RS12135 or LPP122_RS10160 or LPP122_RS00540

79. Transport of L-Histidine by Y+ Transporter (HISCAT1)
   L-histidine [cytoplasm] <-> L-histidine [extracellular]
   Genes: 1256218.3.701_16.peg

80. L-isoleucine transport via ABC system (ILEabc)
   ATP [cytoplasm] + Water [cytoplasm] + L-isoleucine [extracellular] -> ADP [cytoplasm] + proton [cytoplasm] + L-isoleucine [cytoplasm] + hydrogenphosphate [cytoplasm]
   Genes: 1256218.3.2544_24.peg or 1256218.3.2545_25.peg or 1256218.3.2546_26.peg or 1256218.3.2547_23.peg or 1256218.3.2548_22.peg

81. L-isoleucine reversible transport via proton symport (ILEt2r)
   proton [extracellular] + L-isoleucine [extracellular] <-> proton [cytoplasm] + L-isoleucine [cytoplasm]
   Genes: LPP122_RS03005 or LPP122_RS02060

82. Transport of L-Isoleucine  via Sodium Symport (ILEt4)
   L-isoleucine [extracellular] + Sodium [extracellular] -> L-isoleucine [cytoplasm] + Sodium [cytoplasm]
   Genes: 1256218.3.2211_27.peg or 1256218.3.2434_27.peg

83. Transport of Inositol via Proton Symport (INSTt2r), EC 2.6.1.42
   proton [extracellular] + myo-inositol [extracellular] <-> proton [cytoplasm] + myo-inositol [cytoplasm]
   Genes: LPP122_RS12065

84. Inulin import through ABC transport system (INULINabc)
   ATP [cytoplasm] + Water [cytoplasm] + Chicory inulin [extracellular] -> ADP [cytoplasm] + proton [cytoplasm] + Chicory inulin [cytoplasm] + hydrogenphosphate [cytoplasm]

85. isethionate transport via ABC system (ISETACabc)
   ATP [cytoplasm] + Water [cytoplasm] + Isethionic acid [extracellular] -> ADP [cytoplasm] + proton [cytoplasm] + Isethionic acid [cytoplasm] + hydrogenphosphate [cytoplasm]
   Genes: unknown gene and LPP122_RS03265 and LPP122_RS03260

86. Lactose transport via PEP:Pyr PTS (LACpts), EC 2.8.3.1
   Lactose [extracellular] + Phosphoenolpyruvate [cytoplasm] -> Lactose 6-phosphate [cytoplasm] + Pyruvate [cytoplasm]
   Genes: LPP122_RS09690 or LPP122_RS09680 or LPP122_RS09690

87. L-cysteate transport via ABC system (LCYSTabc)
   L-cysteate(1-) [extracellular] + ATP [cytoplasm] + Water [cytoplasm] -> L-cysteate(1-) [cytoplasm] + ADP [cytoplasm] + proton [cytoplasm] + hydrogenphosphate [cytoplasm]
   Genes: LPP122_RS03265 and unknown gene and LPP122_RS03260

88. L-leucine transport via ABC system (LEUabc)
   ATP [cytoplasm] + Water [cytoplasm] + L-leucine [extracellular] -> ADP [cytoplasm] + proton [cytoplasm] + L-leucine [cytoplasm] + hydrogenphosphate [cytoplasm]
   Genes: 1256218.3.2544_24.peg or 1256218.3.2545_25.peg or 1256218.3.2546_26.peg or 1256218.3.2547_23.peg or 1256218.3.2548_22.peg

89. L-leucine reversible transport via proton symport (LEUt2r)
   proton [extracellular] + L-leucine [extracellular] <-> proton [cytoplasm] + L-leucine [cytoplasm]
   Genes: LPP122_RS03005 or LPP122_RS02060

90. Transport of L-Leucine via Sodium Symport (LEUt4)
   L-leucine [extracellular] + Sodium [extracellular] -> L-leucine [cytoplasm] + Sodium [cytoplasm]
   Genes: 1256218.3.2211_27.peg or 1256218.3.2434_27.peg

91. L-Lactate Reversible Transport via Proton Symport (L_LACt2r)
   proton [extracellular] + L-lactate [extracellular] <-> proton [cytoplasm] + L-lactate [cytoplasm]

92. maltohexaose transport via ABC system (MALTHXabc)
   ATP [cytoplasm] + Water [cytoplasm] + Maltohexaose [extracellular] -> ADP [cytoplasm] + proton [cytoplasm] + Maltohexaose [cytoplasm] + hydrogenphosphate [cytoplasm]
   Genes: LPP122_RS06035 or LPP122_RS06030 or LPP122_RS06780 or LPP122_RS06040

93. Maltotriose transport via ABC system (MALTTRabc), EC 3.6.3
   ATP [cytoplasm] + Water [cytoplasm] + maltotriose [extracellular] -> ADP [cytoplasm] + proton [cytoplasm] + maltotriose [cytoplasm] + hydrogenphosphate [cytoplasm]
   Genes: LPP122_RS06040 and LPP122_RS06035 and LPP122_RS06780 and LPP122_RS06030

94. maltose transport via ABC system (MALTabc), EC 3.6.3.19
   ATP [cytoplasm] + Water [cytoplasm] + Maltose [extracellular] -> ADP [cytoplasm] + proton [cytoplasm] + Maltose [cytoplasm] + hydrogenphosphate [cytoplasm]
   Genes: LPP122_RS06780 or LPP122_RS06780 or LPP122_RS06050 or (LPP122_RS06030 and LPP122_RS06040 and LPP122_RS06035)

95. maltose transport via PEP:Pyr PTS (MALTpts)
   Maltose [extracellular] + Phosphoenolpyruvate [cytoplasm] -> Maltose 6-phosphate [cytoplasm] + Pyruvate [cytoplasm]
   Genes: LPP122_RS00630 and LPP122_RS00630 and LPP122_RS12060 and unknown gene

96. mannotriose transport via ABC transporter (MANTRabc)
   ATP [cytoplasm] + Water [cytoplasm] + mannotriose (beta-1,4) [extracellular] -> ADP [cytoplasm] + proton [cytoplasm] + mannotriose (beta-1,4) [cytoplasm] + hydrogenphosphate [cytoplasm]

97. D-mannose transport via PEP:Pyr PTS (MANpts)
   D-Mannose [extracellular] + Phosphoenolpyruvate [cytoplasm] -> D-Mannose 6-phosphate [cytoplasm] + Pyruvate [cytoplasm]
   Genes: LPP122_RS09375 or (unknown gene and LPP122_RS09365 and LPP122_RS12060 and LPP122_RS09370 and (LPP122_RS08415 or LPP122_RS09365))

98. Melibiose transport in via symport, reversible (MELIBt2r)
   proton [extracellular] + Melibiose [extracellular] <-> proton [cytoplasm] + Melibiose [cytoplasm]
   Genes: LPP122_RS06990

99. L-methionyl-L-alanine transport via ABC system (METALAabc)
   ATP [cytoplasm] + Water [cytoplasm] + L-methionyl-L-alanine [extracellular] -> ADP [cytoplasm] + proton [cytoplasm] + L-methionyl-L-alanine [cytoplasm] + hydrogenphosphate [cytoplasm]
   Genes: LPP122_RS07230 or LPP122_RS12760 or LPP122_RS02110 or LPP122_RS12770 or LPP122_RS07215 or LPP122_RS02100 or LPP122_RS02105 or LPP122_RS07225 or LPP122_RS12755 or LPP122_RS07205 or LPP122_RS08075 or LPP122_RS02090 or LPP122_RS07915 or LPP122_RS09520 or LPP122_RS12775

100. D-methionine transport via ABC system (METDabc)
   ATP [cytoplasm] + Water [cytoplasm] + D-Methionine [extracellular] -> ADP [cytoplasm] + proton [cytoplasm] + D-Methionine [cytoplasm] + hydrogenphosphate [cytoplasm]
   Genes: unknown gene and LPP122_RS07950 and (LPP122_RS07940 or LPP122_RS07935 or LPP122_RS08385)

101. L-methionine S-oxide transport via ABC system (METSOX1abc)
   ATP [cytoplasm] + Water [cytoplasm] + L-Methionine Sulfoxide [extracellular] -> ADP [cytoplasm] + proton [cytoplasm] + L-Methionine Sulfoxide [cytoplasm] + hydrogenphosphate [cytoplasm]
   Genes: LPP122_RS07950 and (LPP122_RS07940 or LPP122_RS07935 or LPP122_RS08385) and unknown gene

102. L-methionine R-oxide transport via ABC system (METSOX2abc)
   ATP [cytoplasm] + Water [cytoplasm] + L-methionine-R-sulfoxide [extracellular] -> ADP [cytoplasm] + proton [cytoplasm] + L-methionine-R-sulfoxide [cytoplasm] + hydrogenphosphate [cytoplasm]
   Genes: unknown gene and LPP122_RS07950 and (LPP122_RS07935 or LPP122_RS08385 or LPP122_RS07940)

103. L-methionine transport via ABC system (METabc)
   ATP [cytoplasm] + Water [cytoplasm] + L-methionine [extracellular] -> ADP [cytoplasm] + proton [cytoplasm] + L-methionine [cytoplasm] + hydrogenphosphate [cytoplasm]
   Genes: 1256218.3.1013_25.peg or 1256218.3.1104_24.peg or 1256218.3.1105_23.peg or 1256218.3.1106_25.peg or 1256218.3.1107_25.peg or 1256218.3.1811_23.peg

104. Menaquinone secretion (menaquinone 7) (MK7te)
   Menaquinone 7 [extracellular] -> Menaquinone 7 [cytoplasm]

105. mannitol transport via PEP:Pyr PTS (MNLpts)
   D-Mannitol [extracellular] + Phosphoenolpyruvate [cytoplasm] -> D-Mannitol 1-phosphate [cytoplasm] + Pyruvate [cytoplasm]
   Genes: unknown gene and LPP122_RS02930 and LPP122_RS02930 and LPP122_RS02940 and LPP122_RS12060

106. manganese transport via ABC system (MNabc), EC 3.6.3.35
   ATP [cytoplasm] + Water [cytoplasm] + Mn2+ [extracellular] -> ADP [cytoplasm] + proton [cytoplasm] + Mn2+ [cytoplasm] + hydrogenphosphate [cytoplasm]
   Genes: LPP122_RS00585 and unknown gene and LPP122_RS00595 and LPP122_RS00590

107. manganese transport in via proton symport (MNt2)
   proton [extracellular] + Mn2+ [extracellular] -> proton [cytoplasm] + Mn2+ [cytoplasm]
   Genes: LPP122_RS03280 or LPP122_RS03565 or LPP122_RS01375 or LPP122_RS03440

108. MOPS transport via ABC system (MOPSabc)
   ATP [cytoplasm] + Water [cytoplasm] + 3-(n-Morpholino)Propanesulfonic Acid [extracellular] -> ADP [cytoplasm] + proton [cytoplasm] + 3-(n-Morpholino)Propanesulfonic Acid [cytoplasm] + hydrogenphosphate [cytoplasm]
   Genes: LPP122_RS03260 and unknown gene and LPP122_RS03265

109. methanesulfonate transport via ABC system (periplasm) (MSO3abc)
   ATP [cytoplasm] + Water [cytoplasm] + methanesulfonate [extracellular] -> ADP [cytoplasm] + proton [cytoplasm] + methanesulfonate [cytoplasm] + hydrogenphosphate [cytoplasm]
   Genes: unknown gene and LPP122_RS03265 and LPP122_RS03260

110. Transport of Thf, Extracellular (MTHFTe)
   5-Methyltetrahydrofolate [cytoplasm] -> 5-Methyltetrahydrofolate [extracellular]

111. Nicotinic acid transport by proton symport reversible (NACt2r)
   proton [cytoplasm] + Nicotinate [cytoplasm] <-> proton [extracellular] + Nicotinate [extracellular]

112. Sodium Proton Antiporter (H:Na Is 1:1) (NAt3_1)
   proton [extracellular] + Sodium [cytoplasm] <-> proton [cytoplasm] + Sodium [extracellular]
   Genes: LPP122_RS09795 or (LPP122_RS09795 and unknown gene)

113. Nicotinamide transport by proton symport reversible (NCAMt2r)
   proton [cytoplasm] + Nicotinamide [cytoplasm] <-> proton [extracellular] + Nicotinamide [extracellular]

114. Transport of Ammonium ion (NH4tb), EC 3.2.1.18
   Ammonium [extracellular] <-> Ammonium [cytoplasm]

115. O2 transport in via diffusion (O2t5i)
   O2 [extracellular] -> O2 [cytoplasm]

116. Octadecanoate transport via proton symport (OCDCAt2)
   proton [extracellular] + octadecanoate (n-C18:0) [extracellular] -> proton [cytoplasm] + octadecanoate (n-C18:0) [cytoplasm]

117. Lead (Pb+2) ABC transporter (PBt)
   ATP [cytoplasm] + Water [cytoplasm] + Lead [cytoplasm] -> ADP [cytoplasm] + proton [cytoplasm] + Lead [extracellular] + hydrogenphosphate [cytoplasm]
   Genes: LPP122_RS00540 or LPP122_RS04345 or LPP122_RS10160 or LPP122_RS12135 or LPP122_RS09510 or LPP122_RS01240 or LPP122_RS00365 or LPP122_RS10180

118. L-phenylalanine reversible transport via proton symport (PHEt2r)
   proton [extracellular] + L-phenylalanine [extracellular] <-> proton [cytoplasm] + L-phenylalanine [cytoplasm]

119. phosphate transport via ABC system (PIabc), EC 3.6.3.27
   ATP [cytoplasm] + Water [cytoplasm] + hydrogenphosphate [extracellular] -> ADP [cytoplasm] + proton [cytoplasm] + 2 hydrogenphosphate [cytoplasm]
   Genes: LPP122_RS06435 and LPP122_RS06440 and (LPP122_RS10545 or LPP122_RS06430) and (LPP122_RS06445 or LPP122_RS06450)

120. Pantothenate transport via ECF transporter (PNTOabc)
   ATP [cytoplasm] + Water [cytoplasm] + (R)-Pantothenate [extracellular] -> ADP [cytoplasm] + proton [cytoplasm] + hydrogenphosphate [cytoplasm] + (R)-Pantothenate [cytoplasm]

121. L-proline transport via ABC system (PROabc)
   ATP [cytoplasm] + Water [cytoplasm] + L-proline [extracellular] -> ADP [cytoplasm] + proton [cytoplasm] + hydrogenphosphate [cytoplasm] + L-proline [cytoplasm]
   Genes: LPP122_RS00690 or LPP122_RS11110 or LPP122_RS10170 or LPP122_RS11115 or LPP122_RS00695

122. Putrescine-ABC transport (PTRCabc), EC 3.6.3.31
   ATP [cytoplasm] + Water [cytoplasm] + Putrescine [extracellular] -> ADP [cytoplasm] + proton [cytoplasm] + hydrogenphosphate [cytoplasm] + Putrescine [cytoplasm]
   Genes: LPP122_RS06865 and LPP122_RS06860 and unknown genes and LPP122_RS06855 and unknown gene and LPP122_RS06850

123. Pyridoxamine transport via ECF transporter (PYDAMabc)
   ATP [cytoplasm] + Water [cytoplasm] + Pyridoxamine [extracellular] -> ADP [cytoplasm] + proton [cytoplasm] + hydrogenphosphate [cytoplasm] + Pyridoxamine [cytoplasm]

124. Pyridoxine transport via ECF transporter (PYDXNabc)
   ATP [cytoplasm] + Water [cytoplasm] + Pyridoxine [extracellular] -> ADP [cytoplasm] + proton [cytoplasm] + hydrogenphosphate [cytoplasm] + Pyridoxine [cytoplasm]
   Genes: 1256218.3.2500_17.peg

125. Pyridoxal transport via ECF transporter (PYDXabc)
   ATP [cytoplasm] + Water [cytoplasm] + Pyridoxal [extracellular] -> ADP [cytoplasm] + proton [cytoplasm] + hydrogenphosphate [cytoplasm] + Pyridoxal [cytoplasm]

126. Ubiquinone-8 uptake via ABC transporter (Q8abc)
   ATP [cytoplasm] + Water [cytoplasm] + Ubiquinone-8 [extracellular] -> ADP [cytoplasm] + proton [cytoplasm] + hydrogenphosphate [cytoplasm] + Ubiquinone-8 [cytoplasm]

127. riboflavin transport in via proton symport reversible (RIBFLVt2r)
   proton [extracellular] + Riboflavin [extracellular] <-> proton [cytoplasm] + Riboflavin [cytoplasm]

128. Riboflavin Transport (ATP Dependent) (RIBFLVt3)
   ATP [cytoplasm] + Water [cytoplasm] + Riboflavin [extracellular] -> ADP [cytoplasm] + proton [cytoplasm] + hydrogenphosphate [cytoplasm] + Riboflavin [cytoplasm]
   Genes: 1256218.3.315.peg

129. salicin transport via PEP:Pyr PTS (SALCpts)
   Phosphoenolpyruvate [cytoplasm] + Salicin [extracellular] -> Pyruvate [cytoplasm] + Salicin 6-phosphate [cytoplasm]
   Genes: LPP122_RS12060 and LPP122_RS03205 and unknown gene and LPP122_RS03205 and LPP122_RS03205

130. D sorbitol transport via PEPPyr PTS (SBTpts)
   Phosphoenolpyruvate [cytoplasm] + D-glucitol [extracellular] -> Pyruvate [cytoplasm] + D-Sorbitol 6-phosphate [cytoplasm]
   Genes: LPP122_RS0113980 and LPP122_RS01000 and unknown gene and LPP122_RS00995 and LPP122_RS12060

131. L-serine reversible transport via proton symport (SERt2r)
   proton [extracellular] + L-serine [extracellular] <-> proton [cytoplasm] + L-serine [cytoplasm]
   Genes: LPP122_RS08825

132. sulfate transport in via proton symport (SO4t2)
   proton [extracellular] + sulfate [extracellular] <-> proton [cytoplasm] + sulfate [cytoplasm]

133. spermidine transport via ABC system (SPMDabc), EC 3.6.3.31
   ATP [cytoplasm] + Water [cytoplasm] + Spermidine [extracellular] -> ADP [cytoplasm] + proton [cytoplasm] + hydrogenphosphate [cytoplasm] + Spermidine [cytoplasm]
   Genes: unknown gene and LPP122_RS06865 and LPP122_RS06860 and LPP122_RS06855 and LPP122_RS06850 and unknown genes

134. stachyose transport via ABC system (import) (STYSabc)
   ATP [cytoplasm] + Water [cytoplasm] + Stachyose [extracellular] -> ADP [cytoplasm] + proton [cytoplasm] + hydrogenphosphate [cytoplasm] + Stachyose [cytoplasm]

135. succinate transport via proton symport (SUCCt2r)
   proton [extracellular] + Succinate [extracellular] <-> proton [cytoplasm] + Succinate [cytoplasm]

136. sucrose transport via PEP:Pyr PTS (SUCpts), EC 2.7.1.69
   Phosphoenolpyruvate [cytoplasm] + Sucrose [extracellular] -> Pyruvate [cytoplasm] + Sucrose 6-phosphate [cytoplasm]
   Genes: LPP122_RS00765 and LPP122_RS12060 and unknown gene and LPP122_RS00765

137. sulfoacetate transport via ABC system (SULFACabc)
   ATP [cytoplasm] + Water [cytoplasm] + sulfoacetate [extracellular] -> ADP [cytoplasm] + proton [cytoplasm] + hydrogenphosphate [cytoplasm] + sulfoacetate [cytoplasm]
   Genes: LPP122_RS03265 and unknown gene and LPP122_RS03260

138. D-Tagatose transport via ABC system (TAGATabc)
   ATP [cytoplasm] + Water [cytoplasm] + D-tagatose [extracellular] -> ADP [cytoplasm] + proton [cytoplasm] + hydrogenphosphate [cytoplasm] + D-tagatose [cytoplasm]

139. taurine transport via ABC system (TAURabc), EC 3.6.3.36
   ATP [cytoplasm] + Water [cytoplasm] + Taurine [extracellular] -> ADP [cytoplasm] + proton [cytoplasm] + hydrogenphosphate [cytoplasm] + Taurine [cytoplasm]
   Genes: (LPP122_RS03265 and unknown gene and LPP122_RS03260) or LPP122_RS03245

140. Tetrahydrofolate secretion (THFte)
   5,6,7,8-Tetrahydrofolate [cytoplasm] -> 5,6,7,8-Tetrahydrofolate [extracellular]

141. L-threonine reversible transport via proton symport (THRt2r)
   proton [extracellular] + L-threonine [extracellular] <-> proton [cytoplasm] + L-threonine [cytoplasm]

142. trehalose transport via PEP:Pyr PTS (TREpts), EC 2.7.1.69
   Phosphoenolpyruvate [cytoplasm] + Trehalose [extracellular] -> Pyruvate [cytoplasm] + alpha,alpha-Trehalose 6-phosphate [cytoplasm]
   Genes: unknown gene and LPP122_RS09860 and LPP122_RS09860 and LPP122_RS12060

143. L-tryptophan reversible transport via proton symport (TRPt2r)
   proton [extracellular] + L-tryptophan [extracellular] <-> proton [cytoplasm] + L-tryptophan [cytoplasm]

144. L-tyrosine reversible transport via proton symport (TYRt2r)
   proton [extracellular] + L-tyrosine [extracellular] <-> proton [cytoplasm] + L-tyrosine [cytoplasm]

145. uracil transport in via proton symport (URAt2)
   proton [extracellular] + uracil [extracellular] -> proton [cytoplasm] + uracil [cytoplasm]
   Genes: LPP122_RS11940

146. Urea Transport via Facilitate Diffusion (UREAt)
   Urea [extracellular] <-> Urea [cytoplasm]

147. L-valine transport via ABC system (VALabc)
   ATP [cytoplasm] + Water [cytoplasm] + L-valine [extracellular] -> ADP [cytoplasm] + proton [cytoplasm] + hydrogenphosphate [cytoplasm] + L-valine [cytoplasm]
   Genes: 1256218.3.2544_24.peg or 1256218.3.2545_25.peg or 1256218.3.2546_26.peg or 1256218.3.2547_23.peg or 1256218.3.2548_22.peg

148. L-valine reversible transport via proton symport (VALt2r)
   proton [extracellular] + L-valine [extracellular] <-> proton [cytoplasm] + L-valine [cytoplasm]
   Genes: LPP122_RS03005 or LPP122_RS02060

149. L-Valine Transport in via Sodium Symport (VALt4)
   Sodium [extracellular] + L-valine [extracellular] -> Sodium [cytoplasm] + L-valine [cytoplasm]
   Genes: 1256218.3.2211_27.peg or 1256218.3.2434_27.peg

150. xanthine transport in via proton symport (XANt2)
   proton [extracellular] + Xanthine [extracellular] -> proton [cytoplasm] + Xanthine [cytoplasm]
   Genes: 1256218.3.2022.peg

151. Major Facilitator(MFS) TCDB:2.A.1.14.6 (r2137)
   Chloride [extracellular] <-> Chloride [cytoplasm]

152. Copper transport via ABC system (Cuabc), EC 3.6.3.4
   ATP [cytoplasm] + Cu2+ [extracellular] + Water [cytoplasm] -> ADP [cytoplasm] + Cu2+ [cytoplasm] + proton [cytoplasm] + hydrogenphosphate [cytoplasm]
   Genes: LPP122_RS04345 or WP_016383955.1 or LPP122_RS12135 or LPP122_RS10160 or LPP122_RS00540 or WP_016383364.1 or LPP122_RS00365 or WP_032774911.1 or LPP122_RS10180 or LPP122_RS01240 or LPP122_RS09510

153. Copper export via ATPase (Cut1), EC 3.6.3, 3.6.3.4
   ATP [cytoplasm] + Cu2+ [cytoplasm] + Water [cytoplasm] -> ADP [cytoplasm] + Cu2+ [extracellular] + proton [cytoplasm] + hydrogenphosphate [cytoplasm]
   Genes: LPP122_RS12135 or WP_016383955.1 or LPP122_RS10160 or LPP122_RS04345 or WP_016383364.1 or LPP122_RS00540 or LPP122_RS01240 or LPP122_RS10180 or WP_032774911.1 or LPP122_RS00365 or LPP122_RS09510

154. Folate Transport by ABCa11 (FOLABCCte)
   ATP [cytoplasm] + Folate [cytoplasm] + Water [cytoplasm] -> ADP [cytoplasm] + Folate [extracellular] + proton [cytoplasm] + hydrogenphosphate [cytoplasm]
   Genes: 1256218.3.641_26.peg or 1256218.3.971_25.peg

155. Folate transport via ECF transporter (FOLabc)
   ATP [cytoplasm] + Folate [extracellular] + Water [cytoplasm] -> ADP [cytoplasm] + Folate [cytoplasm] + proton [cytoplasm] + hydrogenphosphate [cytoplasm]

156. Folate secretion (FOLte)
   Folate [cytoplasm] -> Folate [extracellular]

157. magnesium transport via ABC system (MG2abc), EC 3.6.3.2
   ATP [cytoplasm] + Water [cytoplasm] + magnesium [extracellular] -> ADP [cytoplasm] + proton [cytoplasm] + magnesium [cytoplasm] + hydrogenphosphate [cytoplasm]

158. magnesium transport in/out via permease (no H+) (MGt5)
   magnesium [cytoplasm] <-> magnesium [extracellular]
   Genes: WP_003564155.1 or LPP122_RS03285 or LPP122_RS04220 or LPP122_RS01385 or LPP122_RS06315

159. D-ribose transport out via ABC system (RIBABCte)
   ATP [cytoplasm] + Water [cytoplasm] + D-ribose [cytoplasm] -> ADP [cytoplasm] + proton [cytoplasm] + hydrogenphosphate [cytoplasm] + D-ribose [extracellular]
   Genes: LPP122_RS01420 and LPP122_RS01415 and LPP122_RS01410 and LPP122_RS01425

160. D-ribose transport via ABC system (RIBabc), EC 3.6.3.17
   ATP [cytoplasm] + Water [cytoplasm] + D-ribose [extracellular] -> ADP [cytoplasm] + proton [cytoplasm] + hydrogenphosphate [cytoplasm] + D-ribose [cytoplasm]
   Genes: LPP122_RS01410 and LPP122_RS01415 and LPP122_RS01420 and LPP122_RS01425

161. thiamine transport via ABC system (THMabc)
   ATP [cytoplasm] + Water [cytoplasm] + Thiamin [extracellular] -> ADP [cytoplasm] + proton [cytoplasm] + hydrogenphosphate [cytoplasm] + Thiamin [cytoplasm]
   Genes: 1256218.3.199.peg

162. Thiamine export via diffusion (THMte)
   Thiamin [cytoplasm] -> Thiamin [extracellular]